214851.0 (lanl/friendlyNets): Porphyrin and chlorophyll metabolism
Organism: Subdoligranulum variabile
34 reactions and 18 genes.
The model file names no subsystems; reactions are grouped by the subsystem or pathway that their identifiers have in BiGG, VMH, KEGG or MetaCyc, so a group may be only a fragment of its pathway.

- Cob(I)yrinate diamide + ATP + H+ => Triphosphate + Adenosyl cobyrinate diamide in the cytosol. ATP:cob(I)yrinic acid-a,c-diamide Cobeta-adenosyltransferase (EC 2.5.1.17), encoded by WP_007046361.1.
- 4 H2O + 4 ATP + 4 L-Glutamine + Adenosyl cobyrinate diamide => 4 ADP + 4 Phosphate + 4 L-Glutamate + 4 H+ + Adenosylcobyric acid in the cytosol. adenosylcobyric acid synthase (glutamine-hydrolysing) (EC 6.3.5.10), encoded by WP_007046861.1.
- tRNA-Glu + ATP + L-Glutamate => L-Glutamyl-tRNA-Glu + PPi + AMP + H+ in the cytosol. L-Glutamate:tRNA(Glu) ligase (AMP-forming) (EC 6.1.1.17, 6.1.1.24), encoded by WP_040918486.1.
- NADPH + H+ + L-Glutamyl-tRNA-Glu => NADP + L-Glutamate1-semialdehyde + tRNA-Glu in the cytosol. L-glutamate-semialdehyde: NADP+ oxidoreductase(L-glutamyl-tRNA(Glu)-forming) (EC 1.2.1.70), no gene assigned.
- L-Glutamate1-semialdehyde => 5-Aminolevulinate in the cytosol. (S)-4-Amino-5-oxopentanoate 4,5-aminomutase (EC 5.4.3.8), no gene assigned.
- 2 5-Aminolevulinate => 2 H2O + H+ + Porphobilinogen in the cytosol. 5-aminolevulinate hydro-lyase (adding 5-aminolevulinate and cyclizing; porphobilinogen-forming) (EC 4.2.1.24), no gene assigned.
- 4 Porphobilinogen + H2O => Hydroxymethylbilane + 4 NH3 in the cytosol. porphobilinogen:(4-[2-carboxyethyl]-3-[carboxymethyl]pyrrol-2-yl)methyltransferase (hydrolysing) (EC 2.5.1.61, 4.3.1.8), no gene assigned.
- Hydroxymethylbilane => UroporphyrinogenIII + H2O in the cytosol. Hydroxymethylbilane hydro-lyase(cyclizing) (EC 4.2.1.75), no gene assigned.
- 2 S-Adenosyl-L-methionine + UroporphyrinogenIII => 2 S-Adenosyl-homocysteine + H+ + Precorrin 2 in the cytosol. S-Adenosyl-L-methionine:uroporphyrin-III C-methyltransferase (EC 2.1.1.107), no gene assigned.
- S-Adenosyl-L-methionine + Cobalt-precorrin 4 <=> S-Adenosyl-homocysteine + Cobalt-precorrin 5 + H+ in the cytosol. cobalt-precorrin-4 methyltransferase (EC 2.1.1.133), encoded by WP_007046874.1.
- Precorrin 2 + S-Adenosyl-L-methionine <=> Precorrin 3A + S-Adenosyl-homocysteine + H+ in the cytosol. S-Adenosyl-L-methionine:precorrin-4 C20-methyltransferase (EC 2.1.1.130), encoded by WP_007046875.1.
- S-Adenosyl-L-methionine + Cobalt-precorrin 5B <=> Cobalt-precorrin 6 + S-Adenosyl-homocysteine + H+ in the cytosol. S-adenosyl-L-methionine:cobalt-precorrin-5B (C1)-methyltransferase (EC 2.1.1.195), encoded by WP_007046876.1.
- Cobalt-precorrin 3 + S-Adenosyl-L-methionine <=> S-Adenosyl-homocysteine + Cobalt-precorrin 4 in the cytosol. precorrin-3B C17-methyltransferase (EC 2.1.1.131), encoded by WP_007046872.1.
- Cobalt-precorrin 6B + S-Adenosyl-L-methionine <=> Cobalt-precorrin 7 + S-Adenosyl-homocysteine + H+ in the cytosol. rxn07588 (EC 2.1.1.-, 2.1.1.132), encoded by WP_007046870.1.
- H2O + Cobalt-precorrin 5 <=> Cobalt-precorrin 5B + Acetaldehyde in the cytosol. cobalt-precorrin 5A acylhydrolase (EC 3.7.1.12), encoded by WP_007046873.1.
- NAD + Precorrin 2 => NADH + 2 H+ + Sirohydrochlorin in the cytosol. S-Adenosyl-L-methionine:uroporphyrin-III C-methyltransferase (EC 1.3.1.76), no gene assigned.
- Co2+ + Sirohydrochlorin <=> Cobalt-precorrin 2 + 2 H+ in the cytosol. sirohydrochlorin cobalt-lyase (EC 4.99.1.3), encoded by WP_007046877.1.
- Sirohydrochlorin + Fe2+ => 2 H+ + Siroheme in the cytosol. S-Adenosyl-L-methionine:uroporphyrin-III C-methyltransferase (EC 4.99.1.4), no gene assigned.
- (R)-1-Aminopropan-2-yl phosphate + Adenosylcobyric acid + ATP => Adenosyl cobinamide phosphate + ADP + Phosphate + H+ in the cytosol. adenosylcobyric acid:(R)-1-aminopropan-2-yl phosphate ligase (EC 6.3.1.10), encoded by WP_007046863.1.
- GTP + Adenosyl cobinamide phosphate => Adenosylcobinamide-GDP + PPi + H+ in the cytosol. Adenosyl cobinamide phosphate guanyltransferase (EC 2.7.7.62), encoded by WP_007046867.1.
- alpha-Ribazole + Adenosylcobinamide-GDP <=> Calomide + H+ + GMP in the cytosol. Adenosylcobalamin 5'-phosphate synthase (EC 2.7.8.26), encoded by WP_007046866.1.
- 1-Aminopropan-2-ol + ATP + Adenosylcobyric acid => ADP + Phosphate + H+ + Adenosyl cobinamide in the cytosol. adenosylcobyric acid:(R)-1-aminopropan-2-ol ligase (ADP-forming) (EC 6.3.1.10), encoded by WP_007046863.1.
- Adenosyl cobinamide + ATP => ADP + H+ + Adenosyl cobinamide phosphate in the cytosol. Adenosyl cobinamide kinase (EC 2.7.1.156), encoded by WP_007046867.1.
- GTP + Adenosyl cobinamide => GDP + H+ + Adenosyl cobinamide phosphate in the cytosol. rxn04413 (EC 2.7.1.156), encoded by WP_007046867.1.
- L-Threonine phosphate + H+ => CO2 + (R)-1-Aminopropan-2-yl phosphate in the cytosol. L-threonine-O-3-phosphate carboxy-lyase (EC 4.1.1.81), encoded by WP_007046862.1.
- Cobalt-precorrin 8 + 2 H+ <=> Cobyrinate in the cytosol. precorrin-8X methylmutase (EC 5.4.1.2, 5.4.99.60), encoded by WP_007046860.1.
- 2 H2O + 2 ATP + 2 L-Glutamine + Cobyrinate => Cob(II)yrinate diamide + 2 ADP + 2 Phosphate + 2 L-Glutamate + 2 H+ in the cytosol. cobyrinate:L-glutamine amido-ligase (ADP-forming) (EC 6.3.5.11), encoded by WP_007046869.1.
- Precorrin 6B + 2 S-Adenosyl-L-methionine => Precorrin 8 + CO2 + 2 S-Adenosyl-homocysteine + 2 H+ in the cytosol. S-Adenosyl-L-methionine:1-precorrin-6Y C5,15-methyltransferase (C-12-decarboxylating) (EC 2.1.1.132), encoded by WP_007046870.1 or WP_007046870.1.
- Cobinamide + ATP + H+ => Triphosphate + Adenosyl cobinamide in the cytosol. ATP:cobinamide Cobeta-adenosyltransferase (EC 2.5.1.17), encoded by WP_007046361.1.
- ATP + Cbl => Calomide + Triphosphate in the cytosol. ATP:cob(I)alamin Co-beta-adenosyltransferase (EC 2.5.1.17), encoded by WP_007046361.1.
- Dimethylbenzimidazole + Nicotinate ribonucleotide <=> alpha-Ribazole 5'-phosphate + H+ + Niacin in the cytosol. Nicotinate-nucleotide:dimethylbenzimidazole phospho-D-ribosyltransferase (EC 2.4.2.21), encoded by WP_007046868.1.
- H2O + alpha-Ribazole 5'-phosphate => Phosphate + alpha-Ribazole in the cytosol. alpha-ribazole 5-phosphate phosphatase (EC 3.1.3.73), no gene assigned.
- NADP + Precorrin 6B <=> Precorrin 6A + NADPH + H+ in the cytosol. precorrin-6Y:NADP+ oxidoreductase (EC 1.3.1.54), encoded by WP_007046871.1.
- NAD + 7(1)-Hydroxychlorophyll a => NADH + H+ + Chlorophyll b in the cytosol. 7(1)-hydroxychlorophyll-a:NAD+ oxidoreductase (EC 1.1.1.294), no gene assigned.

Genes: WP_007046874.1, WP_007046863.1, WP_007046875.1, WP_007046361.1, WP_040918486.1, WP_007046862.1, WP_007046867.1, WP_007046861.1, WP_007046860.1, WP_007046873.1, WP_007046870.1, WP_007046877.1, WP_007046876.1, WP_007046866.1, WP_007046869.1, WP_007046868.1, WP_007046872.1, WP_007046871.1